De Novo Triacylglycerol Biosynthesis TG(22:4(7Z,10Z,13Z,16Z)/14:0/20:5(5Z,8Z,11Z,14Z,17Z)) (PW159132)

Organism: Bos taurus
Category: Metabolic
Propagated by homology from PW026099

Summary:
A triglyceride (TG, triacylglycerol, TAG, or triacylglyceride) is an ester derived from glycerol and three fatty acids. Triglycerides are the main constituents of body fat in humans and other animals, as well as vegetable fat. They are also present in the blood to enable the bidirectional transference of adipose fat and blood glucose from the liver, and are a major component of human skin oils. (Wikipedia) De novo biosynthesis of triglycerides is also known as the phosphatidic acid pathway, and it is mainly associated with the liver and adipose tissue. All membrane-localized enzymes are coloured dark green in the image. First, dihydroxyacetone phosphate (or glycerone phosphate) from glycolysis is used by the cytosolic enzyme glycerol-3-phosphate dehydrogenase [NAD(+)] to synthesize sn-glycerol 3-phosphate. Second, the mitochondrial outer membrane enzyme glycerol-3-phosphate acyltransferase esterifies an acyl-group to the sn-1 position of sn-glycerol 3-phosphate to form 1-acyl-sn-glycerol 3-phosphate (lysophosphatidic acid or LPA). The next three steps are localized to the endoplasmic reticulum membrane. The enzyme 1-acyl-sn-glycerol-3-phosphate acyltransferase converts LPA into phosphatidic acid (1,2-diacyl-sn-glycerol 3-phosphate) by esterifying an acyl-group to the sn-2 position of the glycerol backbone. Next, magnesium-dependent phosphatidate phosphatase catalyzes the conversion of phosphatidic acid into diacylglycerol. Last, the enzyme diacylglycerol O-acyltransferase synthesizes triacylglycerol from diacylglycerol and a fatty acyl-CoA.

Reactions among these elements:
1. Dihydroxyacetone phosphate + NADH => Glycerol 3-phosphate + NAD; enzyme: Glycerol-3-phosphate dehydrogenase [NAD(+)], cytoplasmic (GPD1)
2. Adrenoyl-CoA + Glycerol 3-phosphate => Coenzyme A + LysoPA(22:4(7Z,10Z,13Z,16Z)/0:0); enzyme: Glycerol-3-phosphate acyltransferase (GNPAT)
3. LysoPA(22:4(7Z,10Z,13Z,16Z)/0:0) + Tetradecanoyl-CoA  => Coenzyme A + PA(22:4(7Z,10Z,13Z,16Z)/14:0); enzyme: 1-Acyl-sn-glycerol-3-phosphate acyltransferase
4. PA(22:4(7Z,10Z,13Z,16Z)/14:0) + Water => DG(22:4(7Z,10Z,13Z,16Z)/14:0/0:0) + Phosphate; enzyme: Phosphatidate phosphatase
5. DG(22:4(7Z,10Z,13Z,16Z)/14:0/0:0) + Eicosapentaenoyl-CoA => TG(22:4(7Z,10Z,13Z,16Z)/14:0/20:5(5Z,8Z,11Z,14Z,17Z)) + Coenzyme A; enzyme: Diacylglycerol O-acyltransferase

Proteins:
Glycerol-3-phosphate dehydrogenase [NAD(+)], cytoplasmic (GPD1, Q5EA88)

Metabolites:
Adrenoyl-CoA; Coenzyme A; DG(22:4(7Z,10Z,13Z,16Z)/14:0/0:0); Dihydroxyacetone phosphate; Eicosapentaenoyl-CoA; Glycerol 3-phosphate; Hydrogen Ion; LysoPA(22:4(7Z,10Z,13Z,16Z)/0:0); NAD; NADH; PA(22:4(7Z,10Z,13Z,16Z)/14:0); Phosphate; Tetradecanoyl-CoA ; TG(22:4(7Z,10Z,13Z,16Z)/14:0/20:5(5Z,8Z,11Z,14Z,17Z)); Water